One subsystem of AGORA2 Salmonella enterica subsp enterica serovar Agona str 60 O 08, a genome-scale metabolic model of Salmonella enterica subsp enterica serovar Agona str 60 O 08, version 2.01: 7 reactions and 10 genes.

1. Carnityl-CoA dehydratse, EC 4.2.1.149
   L-Carnitinyl-CoA <=> crotonobetainyl-CoA + H2O  (cytosol)
   Genes: WP_000004376.1 or SA60_RS08255

2. 2,3-dihydroxybenzoate adenylate synthase, EC 2.7.7.58
   2,3-Dihydroxybenzoate + ATP + H+ => (2,3-Dihydroxybenzoyl)adenylate + Diphosphate  (cytosol)
   Genes: SA60_RS27170

3. Protein arginine iminohydrolase
   L-Arginyl-Protein + H2O + H+ <=> Ammonium + Protein L-citrulline  (cytosol)
   Genes: SA60_RS19215

4. NADPH protein-disulfide oxidoreductase
   NADP+ + Protein dithiol <=> H+ + NADPH + Protein disulfide  (cytosol)
   Genes: SA60_RS11180

5. Tricarballylate oxidase
   Ubiquinone-8 + Tricarballylate => cis-Aconitate + Ubiquinol-8  (cytosol)
   Genes: SA60_RS18565 and SA60_RS18560

6. triphosphoribosyl-dephospho-CoA synthase
   ATP + Dephospho-CoA + H+ <=> Adenine + 2-(5-triphosphoribosyl)-3-dephospho-CoA  (cytosol)
   Genes: SA60_RS14065 or WP_000706208.1

7. Peptide-methionine thioredoxin-disulfide S-oxidoreductase
   H2O + Peptide-L-methionine + Oxidized thioredoxin <=> Peptide-L-methionine (R)-S-oxide + Reduced thioredoxin  (cytosol)
   Genes: SA60_RS09365

Subsystem: Others